One subsystem of Gut microbiome atlas model msp_0438, a genome-scale metabolic model of Bacteroides sp. UBA7116 & UBA7052 (metagenomic species pangenome msp_0438): 18 reactions.
The model file names no subsystems; reactions are grouped by the subsystem or pathway that their identifiers have in BiGG, VMH, KEGG or MetaCyc, so a group may be only a fragment of its pathway.

reaction | equation | compartment | EC | gene rule | PMID
UDPglucose 4-epimerase | UDP-glucose <-> UDP-galactose | cytosol | 5.1.3.2 | - | -
UDP-D-galactopyranose furanomutase | UDP-galactose <-> UDP-D-galacto-1,4-furanose | cytosol | 5.4.99.9 | - | -
Galactosylglycerol galactohydrolase | H2O + Galactosylglycerol -> Glycerol + Galactose | cytosol | 3.2.1.22 | - | -
ATP:D-galactose 1-phosphotransferase | ATP + Galactose -> ADP + D-Galactose 1-phosphate | cytosol | 2.7.1.6 | - | -
1-alpha-D-Galactosyl-myo-inositol galactohydrolase | H2O + Galactinol -> Galactose + L-Inositol | cytosol | 3.2.1.22 | - | -
Epimelibiose galactohydrolase | H2O + Epimelibiose -> Galactose + D-Mannose | cytosol | 3.2.1.22 | - | -
Melibiitol galactohydrolase | H2O + Melibiitol -> Galactose + Sorbitol | cytosol | 3.2.1.22 | - | -
D-Galactonate hydro-lyase | D-Galactonate -> H2O + 2-Dehydro-3-deoxy-D-galactonate | cytosol | 4.2.1.6 | - | -
ATP:D-tagatose-6-phosphate 1-phosphotransferase | ATP + D-Tagatose 6-phosphate -> ADP + D-Tagatose 1,6-biphosphate | cytosol | 2.7.1.11, 2.7.1.144, 2.7.1.145, 2.7.1.56 | - | -
ITP:D-Tagatose 6-phosphate 1-phosphotransferase | ITP + D-Tagatose 6-phosphate <-> IDP + D-Tagatose 1,6-biphosphate | cytosol | 2.7.1.11 | - | -
CTP:D-Tagatose 6-phosphate 1-phosphotransferase | CTP + D-Tagatose 6-phosphate -> CDP + D-Tagatose 1,6-biphosphate | cytosol | 2.7.1.11 | - | -
UTP:D-Tagatose 6-phosphate 1-phosphotransferase | UTP + D-Tagatose 6-phosphate -> UDP + D-Tagatose 1,6-biphosphate | cytosol | 2.7.1.11 | - | -
a-galactosidase (stachyose) | H2O + Stachyose -> Galactose + Melitose | cytosol | 3.2.1.22 | - | -
Raffinose galactohydrolase | H2O + Melitose -> Sucrose + Galactose | cytosol | 3.2.1.22 | - | -
alpha-D-Glucoside glucohydrolase | H2O + Sucrose -> D-Glucose + D-Fructose | cytosol | 3.2.1.20, 3.2.1.26, 3.2.1.48 | - | -
rxn03838 | H2O + Manninotriose -> Galactose + Melibiose | cytosol | 3.2.1.22 | - | -
alpha-D-Glucoside glucohydrolase | H2O + Melibiose -> D-Glucose + Galactose | cytosol | 3.2.1.20, 3.2.1.22 | - | -
Protein-N(pai)-phosphohistidine:sugar N(pai)-phosphotransferase | H+ + Dulcose + Protein N-pros-phosphohistidine -> Galactitol 1-phosphate + Protein histidine | cytosol | 2.7.1.69 | - | -

Subsystem: Galactose metabolism